One subsystem of ModelinRefCondition_udcpdp_c (bgoli/cbmpy-dev), a genome-scale metabolic model of an organism or community that the file does not name: 5 reactions.
The model file names no subsystems; reactions are grouped by the subsystem or pathway that their identifiers have in BiGG, VMH, KEGG or MetaCyc, so a group may be only a fragment of its pathway.

reaction | equation | compartment | EC | gene rule | PMID
homoserine O-trans-acetylase | Acetyl-CoA + L-Homoserine => CoA + O Acetyl L homoserine | cytosol | 2.3.1.31 | - | -
adenosylhomocysteinase | H2O + S-Adenosyl-L-homocysteine => Adenosine + L-Homocysteine | cytosol | 3.3.1.1 | - | -
methionine synthase irreversible | L-Homocysteine + 5-Methyltetrahydrofolate => H+ + 5,6,7,8-Tetrahydrofolate + L-Methionine | cytosol | 2.1.1.13 | - | -
methionine adenosyltransferase | ATP + H2O + L-Methionine => Diphosphate + Phosphate + S-Adenosyl-L-methionine | cytosol | 2.5.1.6 | - | -
cystathionine b-lyase | H2O + L-Cystathionine => Pyruvate + L-Homocysteine + Ammonium | cytosol | 4.4.1.8 | - | -

Subsystem: Methionine Metabolism